A KEGG organism pathway
Organism: Chryseobacterium sp. 3008163 (Prokaryotes > Bacteria > Bacteroidota > Chryseobacterium)
The steps and any description are KEGG's general ones. This genome's genes are matched to them by orthology.
Only part of this genome's gene assignments is listed here.

Reaction sequence 1
1) L-Aspartate => Iminoaspartate. L-Aspartate + Oxygen <=> Iminoaspartate + Hydrogen peroxide (R00481, EC 1.4.3.16). Catalysed by L-aspartate oxidase: nadB (EAG08_09675).
2) Iminoaspartate => Quinolinate. Quinolinate + 2 H2O + Orthophosphate <=> Iminoaspartate + Glycerone phosphate (R04292, EC 2.5.1.72). Catalysed by quinolinate synthase: nadA (EAG08_07420).
3) Quinolinate => Nicotinate D-ribonucleotide. Nicotinate D-ribonucleotide + Diphosphate + CO2 <=> Quinolinate + 5-Phospho-alpha-D-ribose 1-diphosphate (R03348, EC 2.4.2.19). Catalysed by nicotinate-nucleotide pyrophosphorylase (carboxylating): nadC (EAG08_09680).
4) Nicotinate D-ribonucleotide => Deamino-NAD+. ATP + Nicotinate D-ribonucleotide <=> Diphosphate + Deamino-NAD+ (R03005, EC 2.7.7.18). Catalysed by nicotinate-nucleotide adenylyltransferase: EAG08_08700.
5) Deamino-NAD+ => NAD+. ATP + Deamino-NAD+ + Ammonia <=> AMP + Diphosphate + NAD+ (R00189, EC 6.3.1.5). Catalysed by NAD+ synthase: nadE (EAG08_05615).

Reaction sequence 2
1) Pantothenate => D-4'-Phosphopantothenate. ATP + Pantothenate <=> ADP + D-4'-Phosphopantothenate (R03018, EC 2.7.1.33). Catalysed by type III pantothenate kinase: EAG08_10180.
2) D-4'-Phosphopantothenate => (R)-4'-Phosphopantothenoyl-L-cysteine. CTP + D-4'-Phosphopantothenate + L-Cysteine <=> CMP + Diphosphate + (R)-4'-Phosphopantothenoyl-L-cysteine (R04231, EC 6.3.2.5). Catalysed by phosphopantothenoylcysteine decarboxylase / phosphopantothenate---cysteine ligase: coaBC (EAG08_12315).
3) (R)-4'-Phosphopantothenoyl-L-cysteine => Pantetheine 4'-phosphate. (R)-4'-Phosphopantothenoyl-L-cysteine <=> Pantetheine 4'-phosphate + CO2 (R03269, EC 4.1.1.36). Catalysed by phosphopantothenoylcysteine decarboxylase / phosphopantothenate---cysteine ligase: coaBC.
4) Pantetheine 4'-phosphate => Dephospho-CoA. ATP + Pantetheine 4'-phosphate <=> Diphosphate + Dephospho-CoA (R03035, EC 2.7.7.3). Catalysed by pantetheine-phosphate adenylyltransferase: EAG08_14770.
5) Dephospho-CoA => CoA. ATP + Dephospho-CoA <=> ADP + CoA (R00130, EC 2.7.1.24). Catalysed by dephospho-CoA kinase: EAG08_13960.

Reaction sequence 3
1) Pimeloyl-[acyl-carrier protein] => 8-Amino-7-oxononanoate. Pimeloyl-[acyl-carrier protein] + L-Alanine <=> 8-Amino-7-oxononanoate + Acyl-carrier protein + CO2 (R10124, EC 2.3.1.47). Catalysed by 8-amino-7-oxononanoate synthase: EAG08_18745.
2) New starting compound: Pimeloyl-CoA => 8-Amino-7-oxononanoate. Pimeloyl-CoA + L-Alanine <=> 8-Amino-7-oxononanoate + CoA + CO2 (R03210, EC 2.3.1.47). Catalysed by 8-amino-7-oxononanoate synthase: EAG08_18745.
3) 8-Amino-7-oxononanoate => 7,8-Diaminononanoate. S-Adenosyl-L-methionine + 8-Amino-7-oxononanoate <=> S-Adenosyl-4-methylthio-2-oxobutanoate + 7,8-Diaminononanoate (R03231, EC 2.6.1.62). Catalysed by adenosylmethionine---8-amino-7-oxononanoate aminotransferase: bioA (EAG08_18760).
4) 7,8-Diaminononanoate => Dethiobiotin. ATP + 7,8-Diaminononanoate + CO2 <=> ADP + Orthophosphate + Dethiobiotin (R03182, EC 6.3.3.3). Catalysed by dethiobiotin synthetase: bioD (EAG08_18750).
5) Dethiobiotin => Biotin. Dethiobiotin + Sulfur donor + 2 S-Adenosyl-L-methionine + 2 e- + 2 H+ <=> Biotin + 2 L-Methionine + 2 5'-Deoxyadenosine (R01078, EC 2.8.1.6). Catalysed by biotin synthase: bioB (EAG08_18755).

Reaction sequence 4
1) IMP => N6-(1,2-Dicarboxyethyl)-AMP. GTP + IMP + L-Aspartate <=> GDP + Orthophosphate + N6-(1,2-Dicarboxyethyl)-AMP (R01135, EC 6.3.4.4). Catalysed by adenylosuccinate synthase: EAG08_11315, EAG08_16880.
2) N6-(1,2-Dicarboxyethyl)-AMP => AMP. N6-(1,2-Dicarboxyethyl)-AMP <=> Fumarate + AMP (R01083, EC 4.3.2.2). Catalysed by adenylosuccinate lyase: EAG08_18145.
3) AMP => ADP. ATP + AMP <=> 2 ADP (R00127, EC 2.7.4.3). Catalysed by adenylate kinase: EAG08_16850.
4) ADP => ATP. ATP + NDP <=> ADP + Nucleoside triphosphate (R00331, EC 2.7.4.6). Catalysed by nucleoside-diphosphate kinase: EAG08_20285.

Reaction sequence 5
1) Octanoyl-[acp] => [Lipoyl-carrier protein E2]-N6-octanoyl-L-lysine. Octanoyl-[acp] + Lipoyl-carrier protein E2 <=> [Lipoyl-carrier protein E2]-N6-octanoyl-L-lysine + Acyl-carrier protein (R12427, EC 2.3.1.181). Catalysed by lipoyl(octanoyl) transferase: lipB (EAG08_03000).
2) [Lipoyl-carrier protein E2]-N6-octanoyl-L-lysine => Enzyme N6-(dihydrolipoyl)lysine. [Lipoyl-carrier protein E2]-N6-octanoyl-L-lysine + [Fe-S] cluster scaffold protein carrying a [4Fe-4S]2+ cluster + 2 S-Adenosyl-L-methionine + 2 Reduced [2Fe-2S] ferredoxin + 8 H+ <=> Enzyme N6-(dihydrolipoyl)lysine + [Fe-S] cluster scaffold protein + 2 Hydrogen sulfide + 4 Fe2+ + 2 L-Methionine + 2 5'-Deoxyadenosine + 2 Oxidized [2Fe-2S] ferredoxin (R12423, EC 2.8.1.8). Catalysed by lipoyl synthase: lipA (EAG08_17135).
3) From the substrate of step 1: Octanoyl-[acp] => [Glycine cleavage system H]-N6-octanoyl-L-lysine. Octanoyl-[acp] + Glycine cleavage system H <=> [Glycine cleavage system H]-N6-octanoyl-L-lysine + Acyl-carrier protein (R12428, EC 2.3.1.181). Catalysed by lipoyl(octanoyl) transferase: lipB.
4) [Glycine cleavage system H]-N6-octanoyl-L-lysine => Dihydrolipoylprotein. [Glycine cleavage system H]-N6-octanoyl-L-lysine + [Fe-S] cluster scaffold protein carrying a [4Fe-4S]2+ cluster + 2 S-Adenosyl-L-methionine + 2 Reduced [2Fe-2S] ferredoxin + 8 H+ <=> Dihydrolipoylprotein + [Fe-S] cluster scaffold protein + 2 Hydrogen sulfide + 4 Fe2+ + 2 L-Methionine + 2 5'-Deoxyadenosine + 2 Oxidized [2Fe-2S] ferredoxin (R12424, EC 2.8.1.8). Catalysed by lipoyl synthase: lipA.

Reaction sequence 6 (genes listed for only part of it)
1) GTP => 2,5-Diamino-6-(5-phospho-D-ribosylamino)pyrimidin-4(3H)-one. GTP + 4 H2O <=> Formate + 2,5-Diamino-6-(5-phospho-D-ribosylamino)pyrimidin-4(3H)-one + 2 Orthophosphate (R00425, EC 3.5.4.25). Catalysed by GTP cyclohydrolase II: ribA (EAG08_03740), ribA (EAG08_08425); 3,4-dihydroxy 2-butanone 4-phosphate synthase / GTP cyclohydrolase II: ribB (EAG08_07280).
2) 2,5-Diamino-6-(5-phospho-D-ribosylamino)pyrimidin-4(3H)-one => 5-Amino-6-(5'-phosphoribosylamino)uracil. 2,5-Diamino-6-(5-phospho-D-ribosylamino)pyrimidin-4(3H)-one + H2O <=> 5-Amino-6-(5'-phosphoribosylamino)uracil + Ammonia (R03459, EC 3.5.4.26). Catalysed by diaminohydroxyphosphoribosylaminopyrimidine deaminase / 5-amino-6-(5-phosphoribosylamino)uracil reductase: ribD (EAG08_07055).
3) 5-Amino-6-(5'-phosphoribosylamino)uracil => 5-Amino-6-(5'-phospho-D-ribitylamino)uracil. 5-Amino-6-(5'-phospho-D-ribitylamino)uracil + NADP+ <=> 5-Amino-6-(5'-phosphoribosylamino)uracil + NADPH + H+ (R03458, EC 1.1.1.193). Catalysed by diaminohydroxyphosphoribosylaminopyrimidine deaminase / 5-amino-6-(5-phosphoribosylamino)uracil reductase: ribD.
4) 5-Amino-6-(5'-phospho-D-ribitylamino)uracil => 5-Amino-6-(1-D-ribitylamino)uracil. Reaction R07280.
5) New starting compound: D-Ribulose 5-phosphate => L-3,4-Dihydroxybutan-2-one 4-phosphate. D-Ribulose 5-phosphate <=> L-3,4-Dihydroxybutan-2-one 4-phosphate + Formate (R07281, EC 4.1.99.12). Catalysed by 3,4-dihydroxy 2-butanone 4-phosphate synthase / GTP cyclohydrolase II: ribB.
6) 5-Amino-6-(1-D-ribitylamino)uracil + L-3,4-Dihydroxybutan-2-one 4-phosphate => 6,7-Dimethyl-8-(D-ribityl)lumazine. 5-Amino-6-(1-D-ribitylamino)uracil + L-3,4-Dihydroxybutan-2-one 4-phosphate <=> 6,7-Dimethyl-8-(D-ribityl)lumazine + 2 H2O + Orthophosphate (R04457, EC 2.5.1.78). Catalysed by 6,7-dimethyl-8-ribityllumazine synthase: EAG08_10410.
7) 6,7-Dimethyl-8-(D-ribityl)lumazine => Riboflavin. 2 6,7-Dimethyl-8-(D-ribityl)lumazine <=> Riboflavin + 5-Amino-6-(1-D-ribitylamino)uracil (R00066, EC 2.5.1.9). Catalysed by riboflavin synthase: EAG08_13615.
8) Riboflavin => FMN. ATP + Riboflavin <=> ADP + FMN (R00549, EC 2.7.1.26). Catalysed by riboflavin kinase / FMN adenylyltransferase: EAG08_20015.
9) FMN => FAD. ATP + FMN <=> Diphosphate + FAD (R00161, EC 2.7.7.2). Catalysed by riboflavin kinase / FMN adenylyltransferase: EAG08_20015.

Reaction sequence 7 (genes listed for only part of it)
1) L-Glutamate => L-Glutamyl-tRNA(Glu). tRNA(Glu) + L-Glutamate + ATP <=> L-Glutamyl-tRNA(Glu) + Diphosphate + AMP (R05578, EC 6.1.1.24). Catalysed by nondiscriminating glutamyl-tRNA synthetase: EAG08_13550.
2) L-Glutamyl-tRNA(Glu) => (S)-4-Amino-5-oxopentanoate. Reaction R04109.
3) (S)-4-Amino-5-oxopentanoate => 5-Aminolevulinate. 5-Aminolevulinate <=> (S)-4-Amino-5-oxopentanoate (R02272, EC 5.4.3.8). Catalysed by glutamate-1-semialdehyde 2,1-aminomutase: hemL (EAG08_05490).
4) 5-Aminolevulinate => Porphobilinogen. 2 5-Aminolevulinate <=> Porphobilinogen + 2 H2O (R00036, EC 4.2.1.24). Catalysed by porphobilinogen synthase: hemB (EAG08_05935).
5) Porphobilinogen => Hydroxymethylbilane. 4 Porphobilinogen + H2O <=> Hydroxymethylbilane + 4 Ammonia (R00084, EC 2.5.1.61). Catalysed by hydroxymethylbilane synthase: EAG08_10275.
6) Hydroxymethylbilane => Uroporphyrinogen III. Hydroxymethylbilane <=> Uroporphyrinogen III + H2O (R03165, EC 4.2.1.75). Catalysed by uroporphyrinogen-III synthase: EAG08_09865.
7) Uroporphyrinogen III => Coproporphyrinogen III. Uroporphyrinogen III <=> Coproporphyrinogen III + 4 CO2 (R03197, EC 4.1.1.37). Catalysed by uroporphyrinogen decarboxylase: hemE (EAG08_10295).
8) Coproporphyrinogen III => Protoporphyrinogen IX. Coproporphyrinogen III + 2 S-Adenosyl-L-methionine <=> Protoporphyrinogen IX + 2 CO2 + 2 L-Methionine + 2 5'-Deoxyadenosine (R06895, EC 1.3.98.3). Catalysed by oxygen-independent coproporphyrinogen III oxidase: hemN (EAG08_02355).
9) Protoporphyrinogen IX => Protoporphyrin. Reaction R03222 or R09489 or R12605.
10) Protoporphyrin => Heme. Protoporphyrin + Fe2+ <=> Heme + 2 H+ (R00310, EC 4.98.1.1). Catalysed by protoporphyrin/coproporphyrin ferrochelatase: EAG08_07325.

Reaction sequence 8 (genes listed for only part of it)
1) Malonyl-[acyl-carrier protein] => Malonyl-[acp] methyl ester. Reaction R09543.
2) Malonyl-[acp] methyl ester => 3-Ketoglutaryl-[acp] methyl ester. Malonyl-[acp] methyl ester + Malonyl-[acyl-carrier protein] <=> 3-Ketoglutaryl-[acp] methyl ester + CO2 + Acyl-carrier protein (R10115, EC 2.3.1.179, 2.3.1.41). Catalysed by 3-oxoacyl-[acyl-carrier-protein] synthase I: EAG08_12950; 3-oxoacyl-[acyl-carrier-protein] synthase II: fabF (EAG08_01915), fabF (EAG08_09930), EAG08_13040, fabF (EAG08_14020).
3) 3-Ketoglutaryl-[acp] methyl ester => 3-Hydroxyglutaryl-[acp] methyl ester. 3-Ketoglutaryl-[acp] methyl ester + NADPH + H+ <=> 3-Hydroxyglutaryl-[acp] methyl ester + NADP+ (R10116, EC 1.1.1.100). Catalysed by 3-oxoacyl-[acyl-carrier protein] reductase: fabG (EAG08_11115), fabG (EAG08_12945).
4) 3-Hydroxyglutaryl-[acp] methyl ester => Enoylglutaryl-[acp] methyl ester. 3-Hydroxyglutaryl-[acp] methyl ester <=> Enoylglutaryl-[acp] methyl ester + H2O (R10117, EC 4.2.1.59). Catalysed by 3-hydroxyacyl-[acyl-carrier-protein] dehydratase: EAG08_13065, EAG08_13095.
5) Enoylglutaryl-[acp] methyl ester => Glutaryl-[acp] methyl ester. Enoylglutaryl-[acp] methyl ester + NADPH + H+ <=> Glutaryl-[acp] methyl ester + NADP+ (R10118, EC 1.3.1.10). Catalysed by enoyl-[acyl-carrier protein] reductase I: EAG08_20530.
6) Glutaryl-[acp] methyl ester => 3-Ketopimeloyl-[acp] methyl ester. Glutaryl-[acp] methyl ester + Malonyl-[acyl-carrier protein] <=> 3-Ketopimeloyl-[acp] methyl ester + CO2 + Acyl-carrier protein (R10119, EC 2.3.1.179, 2.3.1.41). Catalysed by 3-oxoacyl-[acyl-carrier-protein] synthase I: EAG08_12950; 3-oxoacyl-[acyl-carrier-protein] synthase II: fabF, EAG08_13040.
7) 3-Ketopimeloyl-[acp] methyl ester => 3-Hydroxypimeloyl-[acp] methyl ester. 3-Ketopimeloyl-[acp] methyl ester + NADPH + H+ <=> 3-Hydroxypimeloyl-[acp] methyl ester + NADP+ (R10120, EC 1.1.1.100). Catalysed by 3-oxoacyl-[acyl-carrier protein] reductase: fabG.
8) 3-Hydroxypimeloyl-[acp] methyl ester => Enoylpimeloyl-[acp] methyl ester. 3-Hydroxypimeloyl-[acp] methyl ester <=> Enoylpimeloyl-[acp] methyl ester + H2O (R10121, EC 4.2.1.59). Catalysed by 3-hydroxyacyl-[acyl-carrier-protein] dehydratase: EAG08_13065, EAG08_13095.
9) Enoylpimeloyl-[acp] methyl ester => Pimeloyl-[acyl-carrier protein] methyl ester. Enoylpimeloyl-[acp] methyl ester + NADPH + H+ <=> Pimeloyl-[acyl-carrier protein] methyl ester + NADP+ (R10122, EC 1.3.1.10). Catalysed by enoyl-[acyl-carrier protein] reductase I: EAG08_20530.
10) Pimeloyl-[acyl-carrier protein] methyl ester => Pimeloyl-[acyl-carrier protein]. Reaction R09725.

Reaction sequence 9 (genes listed for only part of it)
1) Chorismate <=> Isochorismate. Reaction R01717.
2) Isochorismate => 2-Succinyl-5-enolpyruvyl-6-hydroxy-3-cyclohexene-1-carboxylate. Reaction R08165.
3) 2-Succinyl-5-enolpyruvyl-6-hydroxy-3-cyclohexene-1-carboxylate => (1R,6R)-6-Hydroxy-2-succinylcyclohexa-2,4-diene-1-carboxylate. Reaction R08166.
4) (1R,6R)-6-Hydroxy-2-succinylcyclohexa-2,4-diene-1-carboxylate => 2-Succinylbenzoate. 2-Succinylbenzoate + H2O <=> (1R,6R)-6-Hydroxy-2-succinylcyclohexa-2,4-diene-1-carboxylate (R04031, EC 4.2.1.113). Catalysed by o-succinylbenzoate synthase: menC (EAG08_05280).
5) 2-Succinylbenzoate => 2-Succinylbenzoyl-CoA. ATP + 2-Succinylbenzoate + CoA <=> AMP + Diphosphate + 2-Succinylbenzoyl-CoA (R04030, EC 6.2.1.26). Catalysed by o-succinylbenzoate---CoA ligase: EAG08_07735.
6) 2-Succinylbenzoyl-CoA => 1,4-Dihydroxy-2-naphthoyl-CoA. 2-Succinylbenzoyl-CoA <=> 1,4-Dihydroxy-2-naphthoyl-CoA + H2O (R07263, EC 4.1.3.36). Catalysed by naphthoate synthase: EAG08_19915.
7) 1,4-Dihydroxy-2-naphthoyl-CoA => 1,4-Dihydroxy-2-naphthoate. 1,4-Dihydroxy-2-naphthoyl-CoA + H2O <=> 1,4-Dihydroxy-2-naphthoate + CoA (R07262, EC 3.1.2.28). Catalysed by 1,4-dihydroxy-2-naphthoyl-CoA hydrolase: EAG08_04995.
8) 1,4-Dihydroxy-2-naphthoate + all-trans-Polyprenyl diphosphate => Demethylmenaquinol. all-trans-Polyprenyl diphosphate + 1,4-Dihydroxy-2-naphthoate <=> Demethylmenaquinol + Diphosphate + CO2 (R10757, EC 2.5.1.74). Catalysed by 1,4-dihydroxy-2-naphthoate polyprenyltransferase: menA (EAG08_19935).
9) Demethylmenaquinol => Menaquinol. Demethylmenaquinol + S-Adenosyl-L-methionine <=> Menaquinol + S-Adenosyl-L-homocysteine (R09736, EC 2.1.1.163). Catalysed by demethylmenaquinone methyltransferase / 2-methoxy-6-polyprenyl-1,4-benzoquinol methylase: ubiE (EAG08_02830).

Reaction sequence 10 (genes listed for only part of it)
1) GTP => 2,5-Diamino-6-(5-phospho-D-ribosylamino)pyrimidin-4(3H)-one. Reaction R00425 (ribA, ribB), as in step 1 of reaction sequence 6.
2) 2,5-Diamino-6-(5-phospho-D-ribosylamino)pyrimidin-4(3H)-one => Dihydroneopterin phosphate. Reaction R11072.
3) Dihydroneopterin phosphate => 7,8-Dihydroneopterin. Reaction R04621.
4) 7,8-Dihydroneopterin => 6-(Hydroxymethyl)-7,8-dihydropterin. 7,8-Dihydroneopterin <=> Glycolaldehyde + 6-(Hydroxymethyl)-7,8-dihydropterin (R03504, EC 4.1.2.25). Catalysed by 7,8-dihydroneopterin aldolase/epimerase/oxygenase: folB (EAG08_07430).
5) 6-(Hydroxymethyl)-7,8-dihydropterin => 6-Hydroxymethyl-7,8-dihydropterin diphosphate. ATP + 6-(Hydroxymethyl)-7,8-dihydropterin <=> AMP + 6-Hydroxymethyl-7,8-dihydropterin diphosphate (R03503, EC 2.7.6.3). Catalysed by 2-amino-4-hydroxy-6-hydroxymethyldihydropteridine diphosphokinase: folK (EAG08_07255).
6) From the product of step 4: 6-(Hydroxymethyl)-7,8-dihydropterin => Dihydropteroate. 6-(Hydroxymethyl)-7,8-dihydropterin + 4-Aminobenzoate <=> Dihydropteroate + H2O (R03066, EC 2.5.1.15). Catalysed by dihydropteroate synthase: folP (EAG08_17985).
7) From the product of step 5: 6-Hydroxymethyl-7,8-dihydropterin diphosphate => Dihydropteroate. 6-Hydroxymethyl-7,8-dihydropterin diphosphate + 4-Aminobenzoate <=> Diphosphate + Dihydropteroate (R03067, EC 2.5.1.15). Catalysed by dihydropteroate synthase: folP.
8) Dihydropteroate => Dihydrofolate. Reaction R02237.
9) Dihydrofolate <=> Tetrahydrofolate. Tetrahydrofolate + NAD+ <=> Dihydrofolate + NADH + H+ (R00936, EC 1.5.1.3). Catalysed by dihydrofolate reductase: EAG08_14750. Alternatively: Tetrahydrofolate + NADP+ <=> Dihydrofolate + NADPH + H+ (R00939, EC 1.5.1.3). Catalysed by dihydrofolate reductase: EAG08_14750.

Reaction sequence 11 (genes listed for only part of it)
1) L-Valine <=> 3-Methyl-2-oxobutanoic acid. L-Valine + 2-Oxoglutarate <=> 3-Methyl-2-oxobutanoic acid + L-Glutamate (R01214, EC 2.6.1.42). Catalysed by branched-chain amino acid aminotransferase: EAG08_20320.
2) 3-Methyl-2-oxobutanoic acid => 2-Dehydropantoate. 5,10-Methylenetetrahydrofolate + 3-Methyl-2-oxobutanoic acid + H2O <=> Tetrahydrofolate + 2-Dehydropantoate (R01226, EC 2.1.2.11). Catalysed by 3-methyl-2-oxobutanoate hydroxymethyltransferase: panB (EAG08_12725).
3) 2-Dehydropantoate => (R)-Pantoate. Reaction R02472.
4) New starting compound: L-Aspartate => beta-Alanine. L-Aspartate <=> beta-Alanine + CO2 (R00489, EC 4.1.1.11). Catalysed by aspartate 1-decarboxylase: EAG08_15205.
5) (R)-Pantoate + beta-Alanine => Pantothenate. ATP + (R)-Pantoate + beta-Alanine <=> AMP + Diphosphate + Pantothenate (R02473, EC 6.3.2.1). Catalysed by pantoate--beta-alanine ligase: EAG08_15535.

Reaction sequence 12 (genes listed for only part of it)
1) GTP => (8S)-3',8-Cyclo-7,8-dihydroguanosine 5'-triphosphate. GTP + S-Adenosyl-L-methionine + Reduced acceptor <=> (8S)-3',8-Cyclo-7,8-dihydroguanosine 5'-triphosphate + 5'-Deoxyadenosine + L-Methionine + Acceptor (R09394, EC 4.1.99.22). Catalysed by GTP 3',8-cyclase: moaA (EAG08_01395).
2) (8S)-3',8-Cyclo-7,8-dihydroguanosine 5'-triphosphate => Precursor Z. (8S)-3',8-Cyclo-7,8-dihydroguanosine 5'-triphosphate + H2O <=> Precursor Z + Diphosphate (R11372, EC 4.6.1.17). Catalysed by cyclic pyranopterin monophosphate synthase: EAG08_01345.
3) Precursor Z => Molybdopterin. Precursor Z + 2 Thiocarboxy-[sulfur-carrier protein] <=> Molybdopterin + 2 Sulfur-carrier protein (R09395, EC 2.8.1.12). Catalysed by molybdopterin synthase catalytic subunit: EAG08_01350.
4) Molybdopterin => Adenylated molybdopterin. Reaction R09726.
5) Adenylated molybdopterin => Molybdoenzyme molybdenum cofactor. Adenylated molybdopterin + Molybdate <=> Molybdoenzyme molybdenum cofactor + AMP + H2O (R09735, EC 2.10.1.1). Catalysed by molybdopterin molybdotransferase: EAG08_01380.

Reaction sequence 13 (genes listed for only part of it)
1) Tetrahydrofolate => 5,10-Methylenetetrahydrofolate. 5,10-Methylenetetrahydrofolate + Glycine + H2O <=> Tetrahydrofolate + L-Serine (R00945, EC 2.1.2.1). Catalysed by glycine hydroxymethyltransferase: EAG08_06185.
2) 5,10-Methylenetetrahydrofolate <=> 5,10-Methenyltetrahydrofolate. 5,10-Methylenetetrahydrofolate + NADP+ <=> 5,10-Methenyltetrahydrofolate + NADPH (R01220, EC 1.5.1.5). Catalysed by methylenetetrahydrofolate dehydrogenase (NADP+) / methenyltetrahydrofolate cyclohydrolase: EAG08_12515.
3) 5,10-Methenyltetrahydrofolate <=> 10-Formyltetrahydrofolate. 5,10-Methenyltetrahydrofolate + H2O <=> 10-Formyltetrahydrofolate + H+ (R01655, EC 3.5.4.9). Catalysed by methylenetetrahydrofolate dehydrogenase (NADP+) / methenyltetrahydrofolate cyclohydrolase: EAG08_12515.
4) 10-Formyltetrahydrofolate => Tetrahydrofolate. Reaction R00943.

Further reactions
  Hydrogenobyrinate a,c diamide => Cob(II)yrinate a,c diamide. Hydrogenobyrinate a,c diamide + Cobalt ion + ATP + H2O <=> Cob(II)yrinate a,c diamide + Orthophosphate + ADP + H+ (R05227, EC 6.6.1.2). Catalysed by cobaltochelatase CobN: EAG08_01270.
  4-Amino-5-hydroxymethyl-2-methylpyrimidine diphosphate + 2-(2-Carboxy-4-methylthiazol-5-yl)ethyl phosphate => Thiamin monophosphate. 4-Amino-5-hydroxymethyl-2-methylpyrimidine diphosphate + 2-(2-Carboxy-4-methylthiazol-5-yl)ethyl phosphate <=> Thiamin monophosphate + Diphosphate + CO2 (R10712, EC 2.5.1.3). Catalysed by thiamine-phosphate pyrophosphorylase: EAG08_07515.
  Thiamin monophosphate => Thiamin diphosphate. ATP + Thiamin monophosphate <=> ADP + Thiamin diphosphate (R00617, EC 2.7.4.16). Catalysed by thiamine-monophosphate kinase: thiL (EAG08_10725).
  2-Methoxy-6-all-trans-polyprenyl-1,4-benzoquinol => 5-Methoxy-2-methyl-3-(all-trans-polyprenyl)benzene-1,4-diol. S-Adenosyl-L-methionine + 2-Methoxy-6-all-trans-polyprenyl-1,4-benzoquinol <=> S-Adenosyl-L-homocysteine + 5-Methoxy-2-methyl-3-(all-trans-polyprenyl)benzene-1,4-diol (R09737, EC 2.1.1.201). Catalysed by demethylmenaquinone methyltransferase / 2-methoxy-6-polyprenyl-1,4-benzoquinol methylase: ubiE.
  Cob(II)yrinate a,c diamide => Adenosyl cobyrinate a,c diamide. 2 ATP + 2 Cob(II)yrinate a,c diamide + [Reduced NADPH---hemoprotein reductase] <=> 2 Triphosphate + 2 Adenosyl cobyrinate a,c diamide + [Oxidized NADPH---hemoprotein reductase] (R12184, EC 2.5.1.17). Catalysed by cob(I)alamin adenosyltransferase: EAG08_05895.
  Coproporphyrin III => Fe-coproporphyrin III. Fe-coproporphyrin III + 2 H+ <=> Coproporphyrin III + Fe2+ (R11329, EC 4.99.1.9). Catalysed by protoporphyrin/coproporphyrin ferrochelatase: EAG08_07325.
  D-Fructose 6-phosphate => D-Mannose 6-phosphate. D-Mannose 6-phosphate <=> D-Fructose 6-phosphate (R00772, EC 5.3.1.8). Catalysed by mannose-6-phosphate isomerase: EAG08_13560.
  UDP-glucose => UDP-glucuronate. UDP-glucose + H2O + 2 NAD+ <=> UDP-glucuronate + 2 NADH + 2 H+ (R00286, EC 1.1.1.22). Catalysed by UDPglucose 6-dehydrogenase: EAG08_09335.
  L-Gulonate => L-Gulono-1,4-lactone. L-Gulono-1,4-lactone + H2O <=> L-Gulonate (R02933, EC 3.1.1.17). Catalysed by gluconolactonase: EAG08_04720.
  3-Amino-2-oxopropyl phosphate => Pyridoxine phosphate. 3-Amino-2-oxopropyl phosphate + 1-Deoxy-D-xylulose 5-phosphate <=> Pyridoxine phosphate + Orthophosphate + 2 H2O (R05838, EC 2.6.99.2). Catalysed by pyridoxine 5-phosphate synthase: EAG08_16460.
  Pyridoxine phosphate => Pyridoxal phosphate. Pyridoxine phosphate + Oxygen <=> Hydrogen peroxide + Pyridoxal phosphate (R00278, EC 1.4.3.5). Catalysed by pyridoxamine 5'-phosphate oxidase: pdxH (EAG08_15195).
  Thiamin monophosphate => Thiamine. Thiamin monophosphate + H2O <=> Thiamine + Orthophosphate (R02135, EC 3.1.3.1). Catalysed by alkaline phosphatase: EAG08_17490.
  L-Glutamine => Carbamoyl phosphate. 2 ATP + L-Glutamine + HCO3- + H2O <=> 2 ADP + Orthophosphate + L-Glutamate + Carbamoyl phosphate (R00575, EC 6.3.5.5). Catalysed by carbamoyl-phosphate synthase large subunit: EAG08_02165; carbamoyl-phosphate synthase small subunit: EAG08_02170.
  Carbamoyl phosphate => N-Carbamoyl-L-aspartate. Carbamoyl phosphate + L-Aspartate <=> Orthophosphate + N-Carbamoyl-L-aspartate (R01397, EC 2.1.3.2). Catalysed by aspartate carbamoyltransferase catalytic subunit: EAG08_02175.
  N-Carbamoyl-L-aspartate => (S)-Dihydroorotate. (S)-Dihydroorotate + H2O <=> N-Carbamoyl-L-aspartate (R01993, EC 3.5.2.3). Catalysed by dihydroorotase: EAG08_08385.
  (S)-Dihydroorotate => Orotate. (S)-Dihydroorotate + Quinone <=> Orotate + Hydroquinone (R01868, EC 1.3.5.2). Catalysed by dihydroorotate dehydrogenase: EAG08_09955.
  Orotate + 5-Phospho-alpha-D-ribose 1-diphosphate => Orotidine 5'-phosphate. Orotidine 5'-phosphate + Diphosphate <=> Orotate + 5-Phospho-alpha-D-ribose 1-diphosphate (R01870, EC 2.4.2.10). Catalysed by uridine monophosphate synthetase: EAG08_07480.
  Orotidine 5'-phosphate => UMP. Orotidine 5'-phosphate <=> UMP + CO2 (R00965, EC 4.1.1.23). Catalysed by uridine monophosphate synthetase: EAG08_07480.
  3-Aminopropanal => beta-Alanine. 3-Aminopropanal + NAD+ + H2O <=> beta-Alanine + NADH + H+ (R00904, EC 1.2.1.3). Catalysed by aldehyde dehydrogenase (NAD+): EAG08_19545.
  8-Amino-7-(carboxyamino)nonanoate => Dethiobiotin. 8-Amino-7-(carboxyamino)nonanoate + ATP <=> Dethiobiotin + ADP + Orthophosphate (R12934, EC 6.3.3.3). Catalysed by dethiobiotin synthetase: bioD.
  UDP <=> UTP. ATP + UDP <=> ADP + UTP (R00156, EC 2.7.4.6). Catalysed by nucleoside-diphosphate kinase: EAG08_20285.
  CTP <=> CDP. ATP + CDP <=> ADP + CTP (R00570, EC 2.7.4.6). Catalysed by nucleoside-diphosphate kinase: EAG08_20285.
  7,8-Dihydroneopterin 3'-triphosphate => 7,8-Dihydroneopterin. 7,8-Dihydroneopterin 3'-triphosphate + 3 H2O <=> 7,8-Dihydroneopterin + 3 Orthophosphate (R04620, EC 3.1.3.1). Catalysed by alkaline phosphatase: EAG08_17490.
  Chorismate => 4-Amino-4-deoxychorismate. Chorismate + L-Glutamine <=> 4-Amino-4-deoxychorismate + L-Glutamate (R01716, EC 2.6.1.85). Catalysed by para-aminobenzoate synthetase component I: EAG08_12045.
  4-Amino-4-deoxychorismate => 4-Aminobenzoate. 4-Amino-4-deoxychorismate <=> 4-Aminobenzoate + Pyruvate (R05553, EC 4.1.3.38). Catalysed by 4-amino-4-deoxychorismate lyase: EAG08_12040.
  Phylloquinone => Phylloquinol. Phylloquinone + NADH + H+ <=> Phylloquinol + NAD+ (R03816, EC 1.6.5.2). Catalysed by NAD(P)H dehydrogenase (quinone): EAG08_16505; NAD(P)H dehydrogenase (quinone): EAG08_18995.
  GTP => 7,8-Dihydroneopterin 3'-triphosphate. GTP + H2O <=> 7,8-Dihydroneopterin 3'-triphosphate + Formate (R00424, EC 3.5.4.16). Catalysed by GTP cyclohydrolase IA: folE (EAG08_08515).
  7,8-Dihydroneopterin 3'-triphosphate => 6-Pyruvoyltetrahydropterin. 7,8-Dihydroneopterin 3'-triphosphate <=> 6-Pyruvoyltetrahydropterin + Triphosphate (R04286, EC 4.2.3.12). Catalysed by 6-pyruvoyltetrahydropterin/6-carboxytetrahydropterin synthase: EAG08_15015.
  4-Methyl-5-(2-phosphooxyethyl)thiazole + 4-Amino-5-hydroxymethyl-2-methylpyrimidine diphosphate => Thiamin monophosphate. 4-Amino-5-hydroxymethyl-2-methylpyrimidine diphosphate + 4-Methyl-5-(2-phosphooxyethyl)thiazole <=> Diphosphate + Thiamin monophosphate (R03223, EC 2.5.1.3). Catalysed by thiamine-phosphate pyrophosphorylase: EAG08_07515.
  Menaquinone => Menaquinol. Menaquinone + H+ + NADH <=> Menaquinol + NAD+ (R02964, EC 1.6.5.2). Catalysed by NAD(P)H dehydrogenase (quinone): EAG08_16505; NAD(P)H dehydrogenase (quinone): EAG08_18995.
  NAD+ => NADP+. ATP + NAD+ <=> ADP + NADP+ (R00104, EC 2.7.1.23). Catalysed by NAD+ kinase: EAG08_10805.
  Dihydrofolate <=> Folate. Dihydrofolate + NAD+ <=> Folate + NADH + H+ (R02235, EC 1.5.1.3). Catalysed by dihydrofolate reductase: EAG08_14750.
  Folate => Tetrahydrofolate. Tetrahydrofolate + 2 NAD+ <=> Folate + 2 NADH + 2 H+ (R00937, EC 1.5.1.3). Catalysed by dihydrofolate reductase: EAG08_14750.
  Folate => Tetrahydrofolate. Tetrahydrofolate + 2 NADP+ <=> Folate + 2 NADPH + 2 H+ (R00940, EC 1.5.1.3). Catalysed by dihydrofolate reductase: EAG08_14750.
  Dihydrofolate <=> Folate. Dihydrofolate + NADP+ <=> Folate + NADPH + H+ (R02236, EC 1.5.1.3). Catalysed by dihydrofolate reductase: EAG08_14750.
  UDP-glucuronate <=> UDP-D-galacturonate (R01385, EC 5.1.3.6). Catalysed by UDP-glucuronate 4-epimerase: EAG08_11875.
  Enzyme N6-(dihydrolipoyl)lysine <=> Enzyme N6-(lipoyl)lysine. Enzyme N6-(dihydrolipoyl)lysine + NAD+ <=> Enzyme N6-(lipoyl)lysine + NADH + H+ (R07618, EC 1.8.1.4). Catalysed by dihydrolipoyl dehydrogenase: lpdA (EAG08_01925), lpdA (EAG08_04560), lpdA (EAG08_19290).
  L-Methionine => S-Adenosyl-L-methionine. Orthophosphate + Diphosphate + S-Adenosyl-L-methionine <=> ATP + L-Methionine + H2O (R00177, EC 2.5.1.6). Catalysed by S-adenosylmethionine synthetase: EAG08_12845.
  Nicotinamide => Nicotinate. Nicotinamide + H2O <=> Nicotinate + Ammonia (R01268, EC 3.5.1.19). Catalysed by nicotinamidase/pyrazinamidase: EAG08_20560.
  Nicotinate => Nicotinate D-ribonucleotide. Nicotinate D-ribonucleotide + Diphosphate + ADP + Orthophosphate <=> Nicotinate + 5-Phospho-alpha-D-ribose 1-diphosphate + ATP + H2O + H+ (R01724, EC 6.3.4.21). Catalysed by nicotinate phosphoribosyltransferase: pncB (EAG08_09025).
  Cob(I)alamin => Cobamide coenzyme. ATP + Cob(I)alamin <=> Triphosphate + Cobamide coenzyme (R01492, EC 2.5.1.17). Catalysed by cob(I)alamin adenosyltransferase: EAG08_05895.
  3-(4-Hydroxyphenyl)pyruvate => Homogentisate. 3-(4-Hydroxyphenyl)pyruvate + Oxygen <=> Homogentisate + CO2 (R02521, EC 1.13.11.27). Catalysed by 4-hydroxyphenylpyruvate dioxygenase: hppD (EAG08_15950).
  L-Cysteine => [Enzyme]-S-sulfanylcysteine. [Enzyme]-cysteine + L-Cysteine <=> [Enzyme]-S-sulfanylcysteine + L-Alanine (R07460, EC 2.8.1.7). Catalysed by cysteine desulfurase: EAG08_16960.
  7,8-Dihydrobiopterin => Tetrahydrobiopterin. Tetrahydrobiopterin + NADP+ <=> 7,8-Dihydrobiopterin + NADPH + H+ (R11765, EC 1.5.1.3). Catalysed by dihydrofolate reductase: EAG08_14750.

Name of this pathway: Biosynthesis of cofactors - Chryseobacterium sp. 3008163
KEGG pathway chrs01240
Class: Pathway map

Modules complete in this genome
  Adenine ribonucleotide biosynthesis, IMP => ADP,ATP (M00049)
  NAD biosynthesis, aspartate => quinolinate => NAD (M00115)
  Coenzyme A biosynthesis, pantothenate => CoA (M00120)
  Biotin biosynthesis, pimeloyl-ACP/CoA => biotin (M00123)
  Lipoic acid biosynthesis, plants and bacteria, octanoyl-ACP => dihydrolipoyl-E2/H (M00881)
